tarmodooiiiuuu (hongzhonglu/AlphaGEM): Porphyrin and chlorophyll metabolism
Organism: Saccharomyces cerevisiae S288C
16 reactions and 16 genes.

1. 5-aminolevulinate synthase (r_0081), EC 2.3.1.37
   H+ + L-glycine + succinyl-CoA => 5-aminolevulinate + CO2 + CoA  (mitochondrion)
   Genes: O14092

2. porphobilinogen synthase (r_0935), EC 4.2.1.24
   2 5-aminolevulinate => H+ + 2 H2O + porphobilinogen  (cytosol)
   Genes: P78974

3. hydroxymethylbilane synthase (r_0557), EC 2.5.1.61
   H2O + 4 porphobilinogen => 4 ammonium + preuroporphyrinogen  (cytosol)
   Genes: Q09899

4. uroporphyrinogen-III synthase (r_1083), EC 4.2.1.75
   preuroporphyrinogen => H2O + uroporphyrinogen III  (cytosol)
   Genes: P87214

5. uroporphyrinogen decarboxylase (uroporphyrinogen III) (r_1081), EC 4.1.1.37
   4 H+ + uroporphyrinogen III => 4 CO2 + coproporphyrinogen III  (cytosol)
   Genes: Q9USJ5

6. coproporphyrinogen oxidase (O2 required) (r_0304), EC 1.3.3.3
   coproporphyrinogen III + 2 H+ + oxygen => 2 CO2 + 2 H2O + protoporphyrinogen  (cytosol)
   Genes: Q9UTE2

7. uroporphyrinogen methyltransferase (r_1082), EC 2.1.1.107
   2 S-adenosyl-L-methionine + uroporphyrinogen III => H+ + precorrin-2 + 2 S-adenosyl-L-homocysteine  (cytosol)
   Genes: O74468

8. sirohydrochlorin dehydrogenase (r_0998), EC 1.3.1.76, 4.99.1.4
   NAD + precorrin-2 => 2 H+ + NADH + sirohydrochlorin  (cytosol)
   Genes: O14172
   Evidence: PMID 11980703
   Note: model.S(601,765) curated (PR #222)

9. sirohydrochlorin ferrochetalase (r_0999), EC 1.3.1.76, 4.99.1.4
   iron(2+) + sirohydrochlorin => 2 H+ + siroheme  (cytosol)
   Genes: O14172
   Evidence: PMID 11980703
   Note: model.S(601,766) curated (PR #222)

10. protoporphyrinogen oxidase (r_0942), EC 1.3.3.4
   3 oxygen + 2 protoporphyrinogen => 6 H2O + 2 protoporphyrin  (mitochondrion)
   Genes: Q10062

11. ferrochelatase (r_0436), EC 4.99.1.1
   iron(2+) + protoporphyrin => ferroheme b + 2 H+  (mitochondrion)
   Genes: O59786

12. Heme O synthase (r_0531), EC 2.5.1.-
   farnesyl diphosphate + ferroheme b + H2O => diphosphate + heme o  (mitochondrion)
   Genes: Q9Y7Y4
   Evidence: PMID 11788607

13. heme O monooxygenase (r_0530), EC 1.18.1.6
   heme o + NADH + oxygen => H2O + heme a + NAD  (mitochondrion)
   Genes: Q10361
   Evidence: PMID 11788607

14. Cytochrome c apocytochrome-c-lyase (r_4152), EC 4.4.1.17, 4.4.1.-
   Cytochrome c <=> ferroheme b + Apocytochrome c  (mitochondrion)
   Genes: O74794 or O13962
   Note: added after new annotation (PR #142) | MetaNetX ID curated (PR #220)

15. Fe(II):oxygen oxidoreductase; Fe2+:oxygen oxidoreductase (r_4217), EC 1.16.3.1
   4 H+ + 4 iron(2+) + oxygen <=> 2 H2O + 4 iron(3+)  (mitochondrion)
   Genes: O74831
   Note: added after new annotation (PR #142)

16. Fe(II):NADP+ oxidoreductase (r_4275), EC 1.16.1.7
   NADPH [cytosol] + 2 iron(3+) [extracellular space] <=> H+ [cytosol] + 2 iron(2+) [cytosol] + NADP(+) [cytosol]
   Genes: O94727
   Note: added after new annotation (PR #142)